One subsystem of ecHuman-GEM-isozyme (HanhanXioyoge/ECOMAP), a genome-scale metabolic model of Homo sapiens: 7881 reactions and 648 genes (part 24 of 34).
The model file names no subsystems; reactions are grouped by the subsystem or pathway that their identifiers have in BiGG, VMH, KEGG or MetaCyc, so a group may be only a fragment of its pathway.

5687. Transport of Anandamide, Diffusion
   anandamide [cytosol] ⇌ anandamide [extracellular]

5688. Transport of 5, 6-EET, Active Transport
   5,6-EET [cytosol] + ATP [cytosol] + H2O [cytosol] → 5,6-EET [extracellular] + ADP [cytosol] + H+ [cytosol] + Pi [cytosol]

5689. Transport of 5, 6-EET, Diffusion
   5,6-EET [cytosol] ⇌ 5,6-EET [extracellular]

5690. Transport of 8, 9-EET, Diffusion
   8,9-EET [cytosol] ⇌ 8,9-EET [extracellular]

5691. Transport of 8, 9-EET, Active Transport
   8,9-EET [cytosol] + ATP [cytosol] + H2O [cytosol] → 8,9-EET [extracellular] + ADP [cytosol] + H+ [cytosol] + Pi [cytosol]

5692. Transport of 9 (10)-Epome, Active Transport
   9(10)-EpOME [cytosol] + ATP [cytosol] + H2O [cytosol] → 9(10)-EpOME [extracellular] + ADP [cytosol] + H+ [cytosol] + Pi [cytosol]

5693. Transport of 9 (10)-Epome, Diffusion
   9(10)-EpOME [cytosol] ⇌ 9(10)-EpOME [extracellular]

5694. Transport of 12 (13)-Epome, FATP
   12(13)-EpOME [cytosol] + ATP [cytosol] + H2O [cytosol] → 12(13)-EpOME [extracellular] + ADP [cytosol] + H+ [cytosol] + Pi [cytosol]

5695. Transport of 12 (13)-Epome, Diffusion
   12(13)-EpOME [cytosol] ⇌ 12(13)-EpOME [extracellular]

5696. Active Transport of 8-Dehydrocholesterol
   ATP [cytosol] + H2O [cytosol] + 8-Dehydrocholesterol [cytosol] → ADP [cytosol] + H+ [cytosol] + Pi [cytosol] + 8-Dehydrocholesterol [extracellular]

5697. Transport of 8-Dehydrocholesterol, Diffusion
   8-Dehydrocholesterol [cytosol] ⇌ 8-Dehydrocholesterol [extracellular]

5698. Transport of Acetyl-Alanine
   N-acetyl-L-alanine [cytosol] ⇌ N-acetyl-L-alanine [extracellular]

5699. Transport of N-Acetyl-L-Asparagine
   N-acetyl-L-asparagine [cytosol] ⇌ N-acetyl-L-asparagine [extracellular]

5700. Transport for Beta-Hydroxy-Beta-Methylbutyrate
   beta-hydroxy-beta-methylbutyrate [cytosol] ⇌ beta-hydroxy-beta-methylbutyrate [extracellular]

5701. Transport of 6-Trans-Leukotriene B4, Active Transport
   6-trans-LTB4 [cytosol] + ATP [cytosol] + H2O [cytosol] → 6-trans-LTB4 [extracellular] + ADP [cytosol] + H+ [cytosol] + Pi [cytosol]

5702. Transport of Cis, Cis-11, 14-Eicosadienoyl Coenzyme A, Active Transport
   ATP [cytosol] + H2O [cytosol] + Cis,Cis-11,14-Eicosadienoic Acid [cytosol] → ADP [cytosol] + H+ [cytosol] + Pi [cytosol] + Cis,Cis-11,14-Eicosadienoic Acid [extracellular]

5703. Transport of Cis, Cis-11, 14-Eicosadienoyl Coenzyme A, Diffusion
   Cis,Cis-11,14-Eicosadienoic Acid [cytosol] ⇌ Cis,Cis-11,14-Eicosadienoic Acid [extracellular]

5704. Transport of Androsterone Sulfate
   androsterone sulfate [cytosol] ⇌ androsterone sulfate [extracellular]

5705. Transport of 5, 12, 20-Trihete, Active Transport
   5,12,20-TriHETE [cytosol] + ATP [cytosol] + H2O [cytosol] → 5,12,20-TriHETE [extracellular] + ADP [cytosol] + H+ [cytosol] + Pi [cytosol]

5706. Transport of Leukotriene B5, Active Transport
   ATP [cytosol] + H2O [cytosol] + leukotriene B5 [cytosol] → ADP [cytosol] + H+ [cytosol] + leukotriene B5 [extracellular] + Pi [cytosol]

5707. Intracellular Transport of Cortisone
   cortisone [endoplasmic reticulum] ⇌ cortisone [cytosol]

5708. Extracellular Transport of Cortisone
   cortisone [cytosol] ⇌ cortisone [extracellular]

5709. Transport of N-Formimidoyl-L-Glutamate
   N-formimino-L-glutamate [cytosol] ⇌ N-formimino-L-glutamate [extracellular]

5710. Transport of Galactitol
   galactitol [cytosol] ⇌ galactitol [extracellular]

5711. Transport of Hexadecanediocacid by FATP
   ATP [cytosol] + H2O [cytosol] + Hexadecanediocacid [cytosol] → ADP [cytosol] + H+ [cytosol] + Pi [cytosol] + Hexadecanediocacid [extracellular]

5712. Transport of Hexadecanediocacid by Diffusion
   Hexadecanediocacid [cytosol] ⇌ Hexadecanediocacid [extracellular]

5713. Transport of Homogentisate
   homogentisate [cytosol] ⇌ homogentisate [extracellular]

5714. Transport of Homocitrulline
   Homocitrulline [cytosol] ⇌ Homocitrulline [extracellular]

5715. Transport of Hexanoate, Peroxisome
   hexanoyl-CoA [peroxisome] ⇌ hexanoyl-CoA [cytosol]

5716. MAR00169
   hexanoyl-CoA [cytosol] ⇌ hexanoyl-CoA [mitochondria]
   Genes: DBI

5717. Transport of Hexanoate, Cytosol
   hexanoyl-CoA [cytosol] ⇌ hexanoyl-CoA [extracellular]

5718. Transport of W-Carboxy Leukotriene B4, Active Transport
   20-COOH-LTB4 [cytosol] + ATP [cytosol] + H2O [cytosol] → 20-COOH-LTB4 [extracellular] + ADP [cytosol] + H+ [cytosol] + Pi [cytosol]

5719. Transport of W-Hydroxyl Leukotriene B4, Intracellular Transport
   20-OH-LTB4 [endoplasmic reticulum] + ATP [endoplasmic reticulum] + H2O [endoplasmic reticulum] → 20-OH-LTB4 [cytosol] + ADP [endoplasmic reticulum] + H+ [endoplasmic reticulum] + Pi [endoplasmic reticulum]

5720. Transport of W-Hydroxyl Leukotriene B4, Active Transport
   20-OH-LTB4 [cytosol] + ATP [cytosol] + H2O [cytosol] → 20-OH-LTB4 [extracellular] + ADP [cytosol] + H+ [cytosol] + Pi [cytosol]

5721. Transport of Lathosterol, Energy Dependant
   ATP [cytosol] + H2O [cytosol] + lathosterol [cytosol] → ADP [cytosol] + H+ [cytosol] + lathosterol [extracellular] + Pi [cytosol]

5722. Transport of Lathosterol, Diffusion
   lathosterol [cytosol] ⇌ lathosterol [extracellular]

5723. Transport of (R)-Mevalonate
   (R)-mevalonate [cytosol] ⇌ (R)-mevalonate [extracellular]

5724. Transport of N- (Omega)-Hydroxyarginine, Diffusion
   N-(omega)-hydroxyarginine [cytosol] ⇌ N-(omega)-hydroxyarginine [extracellular]

5725. Transport of Phenylacetate by Diffusion
   phenylacetate [cytosol] ⇌ phenylacetate [extracellular]

5726. Transport of Erythro-5-Hydroxy-L-Lysinium, Diffusion
   L-hydroxylysine [cytosol] ⇌ L-hydroxylysine [extracellular]

5727. Transport of O-Phospho-L-Serine, Diffusion
   3-phosphoserine [cytosol] ⇌ 3-phosphoserine [extracellular]

5728. Transport of L-Saccharopinate, Intracellular
   saccharopine [cytosol] ⇌ saccharopine [mitochondria]

5729. Transport of L-Saccharopinate, Extracellular
   saccharopine [cytosol] ⇌ saccharopine [extracellular]

5730. Transport of Cis-5, 8-Tetradecadienoic Acid, Active Transport
   ATP [cytosol] + H2O [cytosol] + Cia-5,8, Tetradecadienoic Acid [cytosol] → ADP [cytosol] + H+ [cytosol] + Pi [cytosol] + Cia-5,8, Tetradecadienoic Acid [extracellular]

5731. Transport of Cis-5, 8-Tetradecadienoic Acid, Diffusion
   Cia-5,8, Tetradecadienoic Acid [cytosol] ⇌ Cia-5,8, Tetradecadienoic Acid [extracellular]

5732. Transport of L-Threonate by Active Transport
   ATP [cytosol] + H2O [cytosol] + threonate [cytosol] → ADP [cytosol] + H+ [cytosol] + Pi [cytosol] + threonate [extracellular]

5733. Transport of Urocanate
   urocanate [cytosol] ⇌ urocanate [extracellular]

5734. Transport of W-Hydroxyl Arachidonic Acid, Intracellular
   10-HETE [endoplasmic reticulum] + ATP [endoplasmic reticulum] + H2O [endoplasmic reticulum] → 10-HETE [cytosol] + ADP [endoplasmic reticulum] + H+ [endoplasmic reticulum] + Pi [endoplasmic reticulum]

5735. Transport of Acetyl Isoleucine, Intracellular
   Acetyl Isoleucine (Chemspider Id: 9964364) [mitochondria] ⇌ Acetyl Isoleucine (Chemspider Id: 9964364) [cytosol]

5736. Transport of Acetyl Isoleucine, Extracellular
   Acetyl Isoleucine (Chemspider Id: 9964364) [cytosol] ⇌ Acetyl Isoleucine (Chemspider Id: 9964364) [extracellular]

5737. Transport of Acetyl Leucine, Intracellular
   N-Acetylleucine [mitochondria] ⇌ N-Acetylleucine [cytosol]

5738. Transport of Acetyl Leucine, Extracellular
   N-Acetylleucine [cytosol] ⇌ N-Acetylleucine [extracellular]

5739. Transport of Acetyl Homoserine, Intracellular
   Acetylhomoserine [mitochondria] ⇌ Acetylhomoserine [cytosol]

5740. Transport of Acetyl Homoserine, Extracellular
   Acetylhomoserine [cytosol] ⇌ Acetylhomoserine [extracellular]

5741. Transport of Phenylacetylglycine, Extracellular
   Phenylacetylglycine_phacgly [cytosol] ⇌ Phenylacetylglycine_phacgly [extracellular]

5742. Transport of Estriol
   ATP [cytosol] + estriol [cytosol] + H2O [cytosol] → ADP [cytosol] + estriol [extracellular] + H+ [cytosol] + Pi [cytosol]

5743. P-Cresol Uptake into the Liver
   P-Cresol [extracellular] → P-Cresol [cytosol]

5744. Transport of Trehalose, Reversible
   trehalose [extracellular] ⇌ trehalose [cytosol]

5745. Transport of 16Alpha-Hydroxyestrone
   16alpha-hydroxyestrone [cytosol] ⇌ 16alpha-hydroxyestrone [extracellular]

5746. Transport of Maltotetraose, Reversible
   maltotetraose [extracellular] ⇌ maltotetraose [cytosol]

5747. Transport of 6,7-Dihydrobiopterin
   dihydrobiopterin [cytosol] ⇌ dihydrobiopterin [extracellular]

5748. Transport of 1-Gamma-Linolenoyl-Cholesterol, Cholesterol-Ester (18:3, Delta 6, 9, 12)
   1-Gamma-Linolenoyl-Cholesterol, Cholesterol-Ester (18:3, Delta 6, 9, 12) [extracellular] ⇌ 1-Gamma-Linolenoyl-Cholesterol, Cholesterol-Ester (18:3, Delta 6, 9, 12) [cytosol]

5749. Intracellular Transport of 1-Gamma-Linolenoyl-Cholesterol, Cholesterol-Ester (18:3, Delta 6, 9, 12)
   1-Gamma-Linolenoyl-Cholesterol, Cholesterol-Ester (18:3, Delta 6, 9, 12) [cytosol] ⇌ 1-Gamma-Linolenoyl-Cholesterol, Cholesterol-Ester (18:3, Delta 6, 9, 12) [lysosome]

5750. Transport of 1-Gamma-Linolenoyl-Cholesterol, Cholesterol-Ester (18:2, Delta 9, 12)
   1-Linoleoyl-Cholesterol, Cholesterol-Ester (18:2, Delta 9, 12) [extracellular] ⇌ 1-Linoleoyl-Cholesterol, Cholesterol-Ester (18:2, Delta 9, 12) [cytosol]

5751. Intracellular Transport of 1-Linoleoyl-Cholesterol, Cholesterol-Ester (18:2, Delta 9, 12)
   1-Linoleoyl-Cholesterol, Cholesterol-Ester (18:2, Delta 9, 12) [cytosol] ⇌ 1-Linoleoyl-Cholesterol, Cholesterol-Ester (18:2, Delta 9, 12) [lysosome]

5752. Transport of 1-Vaccenoyl-Cholesterol, Cholesterol-Ester (18:1, Delta 11)
   1-Vaccenoyl-Cholesterol, Cholesterol-Ester (18:1, Delta 11) [extracellular] ⇌ 1-Vaccenoyl-Cholesterol, Cholesterol-Ester (18:1, Delta 11) [cytosol]

5753. Intracellular Transport of 1-Vaccenoyl-Cholesterol, Cholesterol-Ester (18:1, Delta 11)
   1-Vaccenoyl-Cholesterol, Cholesterol-Ester (18:1, Delta 11) [cytosol] ⇌ 1-Vaccenoyl-Cholesterol, Cholesterol-Ester (18:1, Delta 11) [lysosome]

5754. Transport of 1-Timnodnoyl-Cholesterol, Cholesterol-Ester (20:5, Delta 5, 8, 11, 14, 17)
   1-Timnodnoyl-Cholesterol, Cholesterol-Ester (20:5, Delta 5,8,11,14,17) [extracellular] ⇌ 1-Timnodnoyl-Cholesterol, Cholesterol-Ester (20:5, Delta 5,8,11,14,17) [cytosol]

5755. Intracellular Transport of 1-Timnodnoyl-Cholesterol, Cholesterol-Ester (20:5, Delta 5, 8, 11, 14, 17)
   1-Timnodnoyl-Cholesterol, Cholesterol-Ester (20:5, Delta 5,8,11,14,17) [cytosol] ⇌ 1-Timnodnoyl-Cholesterol, Cholesterol-Ester (20:5, Delta 5,8,11,14,17) [lysosome]

5756. Transport of Cholesteryl Arachidonate, Cholesterol-Ester (20:4, Delta 5, 8, 11, 14)
   Cholesteryl Arachidonate, Cholesterol-Ester (20:4, Delta 5,8,11,14) [extracellular] ⇌ Cholesteryl Arachidonate, Cholesterol-Ester (20:4, Delta 5,8,11,14) [cytosol]

5757. Intracellular Transport of Cholesteryl Arachidonate, Cholesterol-Ester (20:4, Delta 5, 8, 11, 14)
   Cholesteryl Arachidonate, Cholesterol-Ester (20:4, Delta 5,8,11,14) [cytosol] ⇌ Cholesteryl Arachidonate, Cholesterol-Ester (20:4, Delta 5,8,11,14) [lysosome]

5758. Transport of Cholesteryl Docosahexanoate, Cholesterol-Ester (22:6, Delta 4, 7, 10, 13, 16, 19)
   Cholesteryl Docosahexanoate, Cholesterol-Ester (22:6, Delta 4,7,10,13,16,19) [extracellular] ⇌ Cholesteryl Docosahexanoate, Cholesterol-Ester (22:6, Delta 4,7,10,13,16,19) [cytosol]

5759. Intracellular Transport of Cholesteryl Docosahexanoate, Cholesterol-Ester (22:6, Delta 4, 7, 10, 13, 16, 19)
   Cholesteryl Docosahexanoate, Cholesterol-Ester (22:6, Delta 4,7,10,13,16,19) [cytosol] ⇌ Cholesteryl Docosahexanoate, Cholesterol-Ester (22:6, Delta 4,7,10,13,16,19) [lysosome]

5760. Transport of 3-Hydroxy Butyryl Carnitine
   3-Hydroxy Butyryl Carnitine [extracellular] ⇌ 3-Hydroxy Butyryl Carnitine [cytosol]

5761. Transport of 3-Hydroxydodecanoylcarnitine
   3-Hydroxydodecanoylcarnitine [extracellular] ⇌ 3-Hydroxydodecanoylcarnitine [cytosol]

5762. Transport of 3-Hydroxydecanoylcarnitine
   3-Hydroxydecanoylcarnitine [extracellular] ⇌ 3-Hydroxydecanoylcarnitine [cytosol]

5763. Transport of 3-Hydroxyhexadecenoylcarnitine
   3-Hydroxyhexadecenoylcarnitine [extracellular] ⇌ 3-Hydroxyhexadecenoylcarnitine [cytosol]

5764. Transport of 3-Hydroxyhexadecanoylcarnitine
   3-Hydroxyhexadecanoylcarnitine [extracellular] ⇌ 3-Hydroxyhexadecanoylcarnitine [cytosol]

5765. Transport of 3-Hydroxy-Isovaleryl Carnitine
   3-Hydroxy-Isovaleryl Carnitine [extracellular] ⇌ 3-Hydroxy-Isovaleryl Carnitine [cytosol]

5766. Transport of 3-Hydroxyoctadecadienoylcarnitine
   3-Hydroxyoctadecadienoylcarnitine [extracellular] ⇌ 3-Hydroxyoctadecadienoylcarnitine [cytosol]

5767. Transport of 3-Hydroxyoctadecanoyl Carnitine
   3-Hydroxyoctadecanoyl Carnitine [extracellular] ⇌ 3-Hydroxyoctadecanoyl Carnitine [cytosol]

5768. Transport of 3-Hydroxy-Tetradecanoyl Carnitine
   3-Hydroxy-Tetradecanoyl Carnitine [extracellular] ⇌ 3-Hydroxy-Tetradecanoyl Carnitine [cytosol]

5769. Transport of 3-Hydroxy Tetradecenoyl-7-Carnitine
   3-Hydroxy Tetradecenoyl-7-Carnitine [extracellular] ⇌ 3-Hydroxy Tetradecenoyl-7-Carnitine [cytosol]

5770. Transport of 3-Hydroxy Trans7, 10-Hexadecadienoyl Carnitine
   3-Hydroxy Trans7,10-Hexadecadienoyl Carnitine [extracellular] ⇌ 3-Hydroxy Trans7,10-Hexadecadienoyl Carnitine [cytosol]

5771. Transport of 3-Hydroxy Trans5, 8Tetradecadienoyl Carnitine
   3-Hydroxy Trans5,8Tetradecadienoyl Carnitine [extracellular] ⇌ 3-Hydroxy Trans5,8Tetradecadienoyl Carnitine [cytosol]

5772. Transport of Decanoyl Carnitine
   Decanoyl Carnitine [extracellular] ⇌ Decanoyl Carnitine [cytosol]

5773. Transport of Hexadecanedioic Acid Mono-L-Carnitine Ester
   Hexadecanedioic Acid Mono-L-Carnitine Ester [extracellular] ⇌ Hexadecanedioic Acid Mono-L-Carnitine Ester [cytosol]

5774. Transport of Malonyl Carnitine
   Malonyl Carnitine [extracellular] ⇌ Malonyl Carnitine [cytosol]

5775. Transport of Tiglyl Carnitine
   Tiglyl Carnitine [extracellular] ⇌ Tiglyl Carnitine [cytosol]

5776. Transport of Glutaryl Carnitine
   Glutaryl Carnitine [extracellular] ⇌ Glutaryl Carnitine [cytosol]

5777. Transport of Lauroyl Carnitine
   Lauroyl Carnitine [extracellular] ⇌ Lauroyl Carnitine [cytosol]

5778. Transport of Isovaleryl Carnitine
   Isovaleryl Carnitine [extracellular] ⇌ Isovaleryl Carnitine [cytosol]

5779. Transport of Tetradecadienoyl Carnitine
   Tetradecadienoyl Carnitine [extracellular] ⇌ Tetradecadienoyl Carnitine [cytosol]

5780. Intracellular Transport for Benzoyl-Glycine
   hippurate [mitochondria] ⇌ hippurate [cytosol]

5781. Transport of Hippurate (Benzoylglycine), Extracellular
   hippurate [cytosol] ⇌ hippurate [extracellular]

5782. Transport of Phenylacetylglycine, Mitochondrial
   phenylacetylglycine [mitochondria] ⇌ phenylacetylglycine [cytosol]

5783. Transport of phenylacetylglycine
   phenylacetylglycine [cytosol] ⇌ phenylacetylglycine [extracellular]

5784. Transport of Hexanoate (N-C6:0), Mitochondrial
   Hexanoate (N-C6:0) [mitochondria] ⇌ Hexanoate (N-C6:0) [cytosol]

5785. Transport of Hexanoate (N-C6:0), Peroxisome
   Hexanoate (N-C6:0) [peroxisome] ⇌ Hexanoate (N-C6:0) [cytosol]

5786. Transport of Hexanoate (N-C6:0), Extracellular
   Hexanoate (N-C6:0) [cytosol] ⇌ Hexanoate (N-C6:0) [extracellular]

5787. Transport of Homocystine
   L-Homocystine [cytosol] ⇌ L-Homocystine [extracellular]

5788. 3-Methoxytyramine Secretion via Secretory Vesicle (ATP Driven)
   3 3-methoxytyramine [cytosol] + 2 ATP [cytosol] + 2 H2O [cytosol] → 3 3-methoxytyramine [extracellular] + 2 ADP [cytosol] + 2 H+ [cytosol] + 2 Pi [cytosol]

5789. Homocysteine Transport, Extracellular
   homocysteine [extracellular] ⇌ homocysteine [cytosol]

5790. Proton Diffusion
   H+ [extracellular] ⇌ H+ [cytosol]

5791. Core4 (Mucin O-Glycan) Export
   core 4 [Golgi apparatus] → core 4 [extracellular]

5792. Core5 (Mucin O-Glycan) Export
   core 5 [Golgi apparatus] → core 5 [extracellular]

5793. Core7 (Mucin O-Glycan) Export
   core 7 [Golgi apparatus] → core 7 [extracellular]

5794. Core8 (Mucin O-Glycan) Export
   core 8 [Golgi apparatus] → core 8 [extracellular]

5795. Dst_Antigen (Mucin O-Glycan) Export
   disialyl-T antigen [Golgi apparatus] → disialyl-T antigen [extracellular]

5796. De-Fuc Form of Pa6 (W/O Peptide Linkage) Transport, Lysosome to Extracellular
   de-Fuc form of PA6 (wo peptide linkage) [extracellular] ⇌ de-Fuc form of PA6 (wo peptide linkage) [cytosol]

5797. Transport of De-Fuc Form of Pa6, Lysosomal
   de-Fuc form of PA6 (wo peptide linkage) [cytosol] ⇌ de-Fuc form of PA6 (wo peptide linkage) [lysosome]

5798. Stn_Antigen (Mucin O-Glycan) Export
   sialyl-Tn antigen [Golgi apparatus] → sialyl-Tn antigen [extracellular]

5799. Transport of F1Alpha, Lysosomal, EC 6.2.1.2
   F1alpha [extracellular] ⇌ F1alpha [lysosome]

5800. MAR08259
   F1alpha [Golgi apparatus] ⇌ F1alpha [lysosome]

5801. Transport of F1Alpha, Golgi Apparatus
   F1alpha [extracellular] ⇌ F1alpha [Golgi apparatus]

5802. Transport of gncore  1, Golgi Apparatus
   glcnac-alpha-1,4-core 1 [Golgi apparatus] ⇌ glcnac-alpha-1,4-core 1 [cytosol]

5803. Extracellular Transport of gncore  1
   glcnac-alpha-1,4-core 1 [cytosol] ⇌ glcnac-alpha-1,4-core 1 [extracellular]

5804. Transport of 3-Hydroxy-Isobutyrate, Mitochondrial
   3-hydroxyisobutyrate [mitochondria] → 3-hydroxyisobutyrate [cytosol]

5805. Transport of 3-Hydroxy-2-Methylpropanoate, Diffusion, EC 3.1.1.4
   3-hydroxyisobutyrate [cytosol] ⇌ 3-hydroxyisobutyrate [extracellular]

5806. Transport of 3-Hydroxypropionate, Mitochondrial
   hydracrylate [cytosol] ⇌ hydracrylate [mitochondria]

5807. Transport of N-Acetyl-L-Glutamate, Mitochondrial, EC 6.2.1.2
   N-acetyl-L-glutamate [cytosol] ⇌ N-acetyl-L-glutamate [mitochondria]

5808. Transport of Phosphatidyl Glycerol Phosphate, Mitochondrial, EC 6.2.1.2
   PGP-CL pool [mitochondria] ⇌ PGP-CL pool [cytosol]

5809. Transport of O-Methylhippurate, Extracellular
   O-methylhippurate [cytosol] ⇌ O-methylhippurate [extracellular]

5810. Transport of Prostaglandin E2, Endoplasmatic Reticulum, EC 6.2.1.2
   prostaglandin E2 [endoplasmic reticulum] ⇌ prostaglandin E2 [cytosol]

5811. MAR08935
   ATP [cytosol] + H2O [cytosol] + prostaglandin E2 [cytosol] → ADP [cytosol] + H+ [cytosol] + Pi [cytosol] + prostaglandin E2 [extracellular]
   Genes: ABCC4

5812. MAR06246
   prostaglandin E2 [extracellular] → prostaglandin E2 [cytosol]
   Genes: SLC22A2 or SLC22A3 or SLCO2A1 or SLC22A1 or SLCO3A1

5813. Transport of Prostaglandin E2, Mitochondrial
   prostaglandin E2 [mitochondria] ⇌ prostaglandin E2 [cytosol]

5814. Transport of 5Alpha-Cholest-7-En-3Beta-Ol, Endoplasmatic Reticulum
   lathosterol [cytosol] ⇌ lathosterol [endoplasmic reticulum]

5815. Transport of Phosphatidylglycerol, Endoplasmatic Reticulum
   PG-CL pool [mitochondria] ⇌ PG-CL pool [cytosol]

5816. Phosphatidylglycerol Transport, EC 3.1.3.18
   PG-CL pool [extracellular] ⇌ PG-CL pool [cytosol]

5817. Phosphatidylglycerol Transport by ABCa3
   ATP [cytosol] + H2O [cytosol] + PG-CL pool [cytosol] → ADP [cytosol] + H+ [cytosol] + PG-CL pool [extracellular] + Pi [cytosol]
   Genes: ABCA3

5818. Transport of Phosphorylase-Limit Dextrin
   glycogenin [cytosol] ⇌ glycogenin [extracellular]

5819. Transport of Glycylleucine by the Apical Pept1 Amino Acid Transporters
   H+ [extracellular] + Glycylleucine [extracellular] → H+ [cytosol] + Glycylleucine [cytosol]
   Genes: SLC15A1

5820. Transport of 3-Methoxy-4-Hydroxymandelate, Mitochondrial
   vanillylmandelate [mitochondria] → vanillylmandelate [cytosol]

5821. Transport 3-Methoxy-4-Hydroxymandelate, Extracellular
   vanillylmandelate [cytosol] → vanillylmandelate [extracellular]

5822. Transport of Glyoxylate, Extracellular
   glyoxalate [cytosol] → glyoxalate [extracellular]

5823. 2-Methylbutyrylglycine Transport, Mitochondrial
   2-methylbutyrylglycine [mitochondria] → 2-methylbutyrylglycine [cytosol]

5824. 3-Methyl-Crotonyl-Glycine Transport, Mitochondrial
   3-methylcrotonoylglycine [mitochondria] → 3-methylcrotonoylglycine [cytosol]

5825. Isovalerylglycine Transport, Mitochondrial
   isovalerylglycine [mitochondria] → isovalerylglycine [cytosol]

5826. Transport of N-Acetyl-Tyrosine into Cytosol
   N-Acetyl-Tyrosine [mitochondria] → N-Acetyl-Tyrosine [cytosol]

5827. Secretion of N-Acetyl-Tyrosine
   N-Acetyl-Tyrosine [cytosol] → N-Acetyl-Tyrosine [extracellular]

5828. Transport of Succinylacetone
   Succinylacetone [cytosol] → Succinylacetone [extracellular]

5829. Transport of Acetyl-Vanilalanine
   N-Acetylvanilalanine [mitochondria] → N-Acetylvanilalanine [cytosol]

5830. Secretion of Acetyl-Vanilalanine
   N-Acetylvanilalanine [cytosol] → N-Acetylvanilalanine [extracellular]

5831. Secretion of Vanil-Lactate
   Vanil-Lactate [cytosol] → Vanil-Lactate [extracellular]

5832. Transport of 2-Hydroxy-3-Methyl-Valerate
   2-Hydroxy-3-Methyl-Valerate [cytosol] ⇌ 2-Hydroxy-3-Methyl-Valerate [extracellular]

5833. Transport of 2-Hydroxy-Isovalerate
   2-Hydroxy-Isovalerate [cytosol] ⇌ 2-Hydroxy-Isovalerate [extracellular]

5834. Transport of 2-Methyl-3-Hydroxy-Butyrate, Mitochondrial
   2-Methyl-3-Hydroxy-Butyrate [mitochondria] → 2-Methyl-3-Hydroxy-Butyrate [cytosol]

5835. Transport of 2-Methyl-3-Hydroxy-Butyrate, Extracellular
   2-Methyl-3-Hydroxy-Butyrate [cytosol] → 2-Methyl-3-Hydroxy-Butyrate [extracellular]

5836. Transport of 2-Methyl-3-Oxo-Valerate, Mitochondrial
   2-Methyl-3-Oxo-Valerate [mitochondria] → 2-Methyl-3-Oxo-Valerate [cytosol]

5837. Transport of 2-Methyl-3-Hydroxy-Valerate
   2-Methyl-3-Hydroxy-Valerate [cytosol] → 2-Methyl-3-Hydroxy-Valerate [extracellular]

5838. Transport of 3-Hydroxy-3-Methyl-Glutarate
   3-Hydroxy-3-Methyl-Glutarate [cytosol] → 3-Hydroxy-3-Methyl-Glutarate [extracellular]

5839. Transport of 3-Methyl-Glutaconate, Mitochondrial
   3-Methyl-Glutaconate [mitochondria] → 3-Methyl-Glutaconate [cytosol]

5840. Transport of 3-Methyl-Glutaconate, Extracellular
   3-Methyl-Glutaconate [cytosol] → 3-Methyl-Glutaconate [extracellular]

5841. Transport of 3-Methyl-Glutarate
   3-Methyl-Glutarate [cytosol] → 3-Methyl-Glutarate [extracellular]

5842. Transport of Propionyl-Glycine, Mitochondrial
   Propionyl-Glycine [mitochondria] → Propionyl-Glycine [cytosol]

5843. Transport of Propionyl-Glycine, Extracellular
   Propionyl-Glycine [cytosol] → Propionyl-Glycine [extracellular]

5844. Transport of Mevalonate-Lactone
   Mevalonate-Lactone [cytosol] → Mevalonate-Lactone [extracellular]

5845. Transport of Tiglylglycine, Mitochondrial
   Tiglyl Glycine [mitochondria] → Tiglyl Glycine [cytosol]

5846. Transport of Tiglylglycine, Extracellular
   Tiglyl Glycine [cytosol] → Tiglyl Glycine [extracellular]

5847. Transport of 3-Hydroxy-Glutarate, Mitochondrial
   3-Hydroxy-Glutarate [mitochondria] → 3-Hydroxy-Glutarate [cytosol]

5848. Transport of Glutaconate, Mitochondrial
   Glutaconate [mitochondria] → Glutaconate [cytosol]

5849. Transport of Glutaconate, Extracellular
   Glutaconate [cytosol] → Glutaconate [extracellular]

5850. Transport of 3-Hydroxy-Isovalerate, Mitochondrial
   3-Hydroxyisovaleric Acid [mitochondria] → 3-Hydroxyisovaleric Acid [cytosol]

5851. Transport of 3-Hydroxy-Isovalerate, Extracellular
   3-Hydroxyisovaleric Acid [cytosol] → 3-Hydroxyisovaleric Acid [extracellular]

5852. Transport of 3-Hydroxy-Adipate, Peroxisomal
   3-Hydroxy-Adipate [peroxisome] → 3-Hydroxy-Adipate [cytosol]

5853. Transport of 3-Hydroxy-Adipate, Extracellular
   3-Hydroxy-Adipate [cytosol] → 3-Hydroxy-Adipate [extracellular]

5854. Transportof 3-Hydroxy-Sebacic Acid, Peroxisomal
   3-Hydroxy-Sebacic Acid [peroxisome] → 3-Hydroxy-Sebacic Acid [cytosol]

5855. Transport of 3-Hydroxy-Sebacic Acid, Extracellular, EC 2.3.1.1
   3-Hydroxy-Sebacic Acid [cytosol] → 3-Hydroxy-Sebacic Acid [extracellular]

5856. Transport of 3-Hydoxy-Suberic Acid, Peroxisomal
   3-Hydoxy-Suberic Acid [peroxisome] → 3-Hydoxy-Suberic Acid [cytosol]

5857. Transport of 3-Hydoxy-Suberic Acid, Extracellular
   3-Hydoxy-Suberic Acid [cytosol] → 3-Hydoxy-Suberic Acid [extracellular]

5858. Transport of 5-Hydroxy-Hexanoate, Extracellular, EC 2.6.1.2
   5-Hydroxyhexanoic Acid [cytosol] → 5-Hydroxyhexanoic Acid [extracellular]

5859. Transport of 7-Hydroxy-Octanoate, Extracellular
   7-Hydroxy-Octanoate [cytosol] → 7-Hydroxy-Octanoate [extracellular]

5860. Transport of Ethylmalonic Acid
   Ethylmalonic Acid [cytosol] → Ethylmalonic Acid [extracellular]

5861. Transport of Hexanoyl-Glycine
   Hexanoyl-Glycine [cytosol] → Hexanoyl-Glycine [extracellular]

5862. Transport of Methyl-Succinate
   Methyl-Succinate [cytosol] → Methyl-Succinate [extracellular]

5863. Transport of Suberyl-Glycine
   Suberyl-Glycine [cytosol] → Suberyl-Glycine [extracellular]

5864. Transport of 4-Hydroxy-Butyrate, Mitochondrial
   4-Hydroxy-Butyrate [mitochondria] → 4-Hydroxy-Butyrate [cytosol]

5865. Transport of 4-Hydroxy-Butyrate, Extracellular
   4-Hydroxy-Butyrate [cytosol] → 4-Hydroxy-Butyrate [extracellular]

5866. 1-Alkyl 2-Acylglycerol 3-Phosphocholine Transport, EC 3.6.3.44, 3.6.3.1
   1-alkyl-2-lysoglycerol-3-phosphocholine [cytosol] + ATP [cytosol] + H2O [cytosol] → 1-alkyl-2-lysoglycerol-3-phosphocholine [extracellular] + ADP [cytosol] + H+ [cytosol] + Pi [cytosol]
   Genes: ABCB4

5867. 1-Alkyl 2-Acylglycerol 3-Phosphocholine Transport, EC 3.6.3.44, 3.6.3.1
   1-alkyl-2-lysoglycerol-3-phosphocholine [cytosol] + ATP [cytosol] + H2O [cytosol] → 1-alkyl-2-lysoglycerol-3-phosphocholine [extracellular] + ADP [cytosol] + H+ [cytosol] + Pi [cytosol]
   Genes: ATP8B1

5868. 1-Alkyl 2-Acylglycerol 3-Phosphocholine Transport, EC 3.6.3.44, 3.6.3.1
   1-alkyl-2-lysoglycerol-3-phosphocholine [cytosol] + ATP [cytosol] + H2O [cytosol] → 1-alkyl-2-lysoglycerol-3-phosphocholine [extracellular] + ADP [cytosol] + H+ [cytosol] + Pi [cytosol]
   Genes: ATP8B2

5869. 1-Alkyl 2-Acylglycerol 3-Phosphocholine Transport, EC 3.6.3.44, 3.6.3.1
   1-alkyl-2-lysoglycerol-3-phosphocholine [cytosol] + ATP [cytosol] + H2O [cytosol] → 1-alkyl-2-lysoglycerol-3-phosphocholine [extracellular] + ADP [cytosol] + H+ [cytosol] + Pi [cytosol]
   Genes: ABCA1

5870. 1-Alkyl 2-Acylglycerol 3-Phosphocholine Transport, EC 3.6.3.44, 3.6.3.1
   1-alkyl-2-lysoglycerol-3-phosphocholine [cytosol] + ATP [cytosol] + H2O [cytosol] → 1-alkyl-2-lysoglycerol-3-phosphocholine [extracellular] + ADP [cytosol] + H+ [cytosol] + Pi [cytosol]
   Genes: ATP10A

5871. Transport of 1-Alkyl 2-Acteylglycerol 3-Phosphocholine, EC 3.6.3.44, 3.6.3.1
   2-acetyl-1-alkyl-sn-glycero-3-phosphocholine [cytosol] + ATP [cytosol] + H2O [cytosol] → 2-acetyl-1-alkyl-sn-glycero-3-phosphocholine [extracellular] + ADP [cytosol] + H+ [cytosol] + Pi [cytosol]
   Genes: ABCB4

5872. Transport of 1-Alkyl 2-Acteylglycerol 3-Phosphocholine, EC 3.6.3.44, 3.6.3.1
   2-acetyl-1-alkyl-sn-glycero-3-phosphocholine [cytosol] + ATP [cytosol] + H2O [cytosol] → 2-acetyl-1-alkyl-sn-glycero-3-phosphocholine [extracellular] + ADP [cytosol] + H+ [cytosol] + Pi [cytosol]
   Genes: ATP8B1

5873. Transport of 1-Alkyl 2-Acteylglycerol 3-Phosphocholine, EC 3.6.3.44, 3.6.3.1
   2-acetyl-1-alkyl-sn-glycero-3-phosphocholine [cytosol] + ATP [cytosol] + H2O [cytosol] → 2-acetyl-1-alkyl-sn-glycero-3-phosphocholine [extracellular] + ADP [cytosol] + H+ [cytosol] + Pi [cytosol]
   Genes: ATP8B2

5874. Transport of 1-Alkyl 2-Acteylglycerol 3-Phosphocholine, EC 3.6.3.44, 3.6.3.1
   2-acetyl-1-alkyl-sn-glycero-3-phosphocholine [cytosol] + ATP [cytosol] + H2O [cytosol] → 2-acetyl-1-alkyl-sn-glycero-3-phosphocholine [extracellular] + ADP [cytosol] + H+ [cytosol] + Pi [cytosol]
   Genes: ABCA1

5875. Transport of 1-Alkyl 2-Acteylglycerol 3-Phosphocholine, EC 3.6.3.44, 3.6.3.1
   2-acetyl-1-alkyl-sn-glycero-3-phosphocholine [cytosol] + ATP [cytosol] + H2O [cytosol] → 2-acetyl-1-alkyl-sn-glycero-3-phosphocholine [extracellular] + ADP [cytosol] + H+ [cytosol] + Pi [cytosol]
   Genes: ATP10A

5876. Transport of Sphingomyeline
   SM pool [cytosol] → SM pool [extracellular]

5877. Extracellular Transport of Digalactosylceramidesulfate, Active Transport, EC 3.6.3.44
   ATP [cytosol] + digalactosylceramidesulfate [cytosol] + H2O [cytosol] → ADP [cytosol] + digalactosylceramidesulfate [extracellular] + H+ [cytosol] + Pi [cytosol]
   Genes: ABCB1

5878. Extracellular Transport of Digalactosylceramidesulfate, Active Transport, EC 3.6.3.44
   ATP [cytosol] + digalactosylceramidesulfate [cytosol] + H2O [cytosol] → ADP [cytosol] + digalactosylceramidesulfate [extracellular] + H+ [cytosol] + Pi [cytosol]
   Genes: ABCC1

5879. Extracellular Transport of Sphingomyeline, Active Transport, EC 3.6.3.44
   ATP [cytosol] + H2O [cytosol] + SM pool [cytosol] → ADP [cytosol] + H+ [cytosol] + Pi [cytosol] + SM pool [extracellular]
   Genes: ABCB1

5880. Extracellular Transport of Sphingomyeline, Active Transport, EC 3.6.3.44
   ATP [cytosol] + H2O [cytosol] + SM pool [cytosol] → ADP [cytosol] + H+ [cytosol] + Pi [cytosol] + SM pool [extracellular]
   Genes: ABCC1

5881. Transport of 7Z, 10Z-Hexadecadienoic Acid into Cytosol
   H+ [inner mitochondria] + 7Z,10Z-Hexadecadienoic Acid [mitochondria] → H+ [mitochondria] + 7Z,10Z-Hexadecadienoic Acid [cytosol]
   Genes: UCP1

5882. Transport of 7Z, 10Z-Hexadecadienoic Acid into Extracellular Space
   ATP [cytosol] + H2O [cytosol] + 7Z,10Z-Hexadecadienoic Acid [cytosol] → ADP [cytosol] + H+ [cytosol] + Pi [cytosol] + 7Z,10Z-Hexadecadienoic Acid [extracellular]

5883. Transport of 7, 10, 13-Hexadecatrienoic Acid into Cytosol
   H+ [inner mitochondria] + (Z,Z,Z)-7,10,13-Hexadecatrienoic Acid [mitochondria] → H+ [mitochondria] + (Z,Z,Z)-7,10,13-Hexadecatrienoic Acid [cytosol]
   Genes: UCP1

5884. Transport of 7, 10, 13-Hexadecatrienoic Acid into Extracellular Space
   ATP [cytosol] + H2O [cytosol] + (Z,Z,Z)-7,10,13-Hexadecatrienoic Acid [cytosol] → ADP [cytosol] + H+ [cytosol] + Pi [cytosol] + (Z,Z,Z)-7,10,13-Hexadecatrienoic Acid [extracellular]

5885. Transport of Trans-Delta-2-Heptadecanoic Acid, Mitochondrial
   H+ [inner mitochondria] + Trans-Delta-2-Heptadecanoic Acid [mitochondria] → H+ [mitochondria] + Trans-Delta-2-Heptadecanoic Acid [cytosol]
   Genes: UCP1

5886. Transport of Trans-Delta-2-Heptadecanoic Acid, Extracellular
   ATP [cytosol] + H2O [cytosol] + Trans-Delta-2-Heptadecanoic Acid [cytosol] → ADP [cytosol] + H+ [cytosol] + Pi [cytosol] + Trans-Delta-2-Heptadecanoic Acid [extracellular]

5887. Transport of Trans, Cis, Cis-2, 11, 14-Eicosatrienoic Acid
   ATP [cytosol] + H2O [cytosol] + Trans,Cis,Cis-2,11,14-Eicosatrienoic Acid [cytosol] → ADP [cytosol] + H+ [cytosol] + Pi [cytosol] + Trans,Cis,Cis-2,11,14-Eicosatrienoic Acid [extracellular]

5888. Transport of 5, 8, 11, 14, 17-Eicosapentenoic Acid, Mitochondrial
   H+ [inner mitochondria] + 5,8,11,14,17-Eicosapentenoic Acid [mitochondria] → H+ [mitochondria] + 5,8,11,14,17-Eicosapentenoic Acid [cytosol]
   Genes: UCP1

5889. Transport of 5, 8, 11, 14, 17-Eicosapentenoic Acid, Extracellular Space
   ATP [cytosol] + H2O [cytosol] + 5,8,11,14,17-Eicosapentenoic Acid [cytosol] → ADP [cytosol] + H+ [cytosol] + Pi [cytosol] + 5,8,11,14,17-Eicosapentenoic Acid [extracellular]

5890. Transport of Androst-4-Ene-3, 17-Dione, Extracellular
   4-androstene-3,17-dione [cytosol] + ATP [cytosol] + H2O [cytosol] → 4-androstene-3,17-dione [extracellular] + ADP [cytosol] + H+ [cytosol] + Pi [cytosol]
   Genes: ABCB1

5891. Transport of 5Alpha-Androstane-3Alpha, 17Beta-Diol, Extracellular
   5alpha-androstane-3alpha,17beta-diol [cytosol] + ATP [cytosol] + H2O [cytosol] → 5alpha-androstane-3alpha,17beta-diol [extracellular] + ADP [cytosol] + H+ [cytosol] + Pi [cytosol]
   Genes: ABCB1

5892. Transport of 2-Hydroxyestradiol-17Beta, Extracellular
   2-hydroxyestradiol-17beta [cytosol] + ATP [cytosol] + H2O [cytosol] → 2-hydroxyestradiol-17beta [extracellular] + ADP [cytosol] + H+ [cytosol] + Pi [cytosol]
   Genes: ABCB1

5893. Transport of 2-Methoxyestrone, Extracellular
   2-methoxyestrone [cytosol] + ATP [cytosol] + H2O [cytosol] → 2-methoxyestrone [extracellular] + ADP [cytosol] + H+ [cytosol] + Pi [cytosol]
   Genes: ABCB1

5894. Transport of 2-Methoxyestradiol-17Beta, Extracellular
   2-methoxyestradiol-17beta [cytosol] + ATP [cytosol] + H2O [cytosol] → 2-methoxyestradiol-17beta [extracellular] + ADP [cytosol] + H+ [cytosol] + Pi [cytosol]
   Genes: ABCB1

5895. Transport of 21-Hydroxyallopregnanolone, Extracellular
   21-hydroxyallopregnanolone [cytosol] + ATP [cytosol] + H2O [cytosol] → 21-hydroxyallopregnanolone [extracellular] + ADP [cytosol] + H+ [cytosol] + Pi [cytosol]
   Genes: ABCB1

5896. Transport of 11-Deoxycortisol, Extracellular
   11-deoxycortisol [cytosol] + ATP [cytosol] + H2O [cytosol] → 11-deoxycortisol [extracellular] + ADP [cytosol] + H+ [cytosol] + Pi [cytosol]
   Genes: ABCB1

5897. Transport of 11-Deoxycorticosterone, Extracellular
   11-deoxycorticosterone [cytosol] + ATP [cytosol] + H2O [cytosol] → 11-deoxycorticosterone [extracellular] + ADP [cytosol] + H+ [cytosol] + Pi [cytosol]
   Genes: ABCB1

5898. Transport of Pregnenolone, Extracellular
   ATP [cytosol] + H2O [cytosol] + pregnenolone [cytosol] → ADP [cytosol] + H+ [cytosol] + Pi [cytosol] + pregnenolone [extracellular]
   Genes: ABCB1

5899. Transport of Allopregnanolone, Extracellular
   allopregnanolone [cytosol] + ATP [cytosol] + H2O [cytosol] → ADP [cytosol] + allopregnanolone [extracellular] + H+ [cytosol] + Pi [cytosol]
   Genes: ABCB1

5900. Transport of 17Alpha-Hydroxyprogesterone, Extracellular
   17alpha-hydroxyprogesterone [cytosol] + ATP [cytosol] + H2O [cytosol] → 17alpha-hydroxyprogesterone [extracellular] + ADP [cytosol] + H+ [cytosol] + Pi [cytosol]
   Genes: ABCB1

5901. Transport of 17Alpha-Hydroxypregnenolone, Extracellular
   17alpha-hydroxypregnenolone [cytosol] + ATP [cytosol] + H2O [cytosol] → 17alpha-hydroxypregnenolone [extracellular] + ADP [cytosol] + H+ [cytosol] + Pi [cytosol]
   Genes: ABCB1

5902. Transport of 5Alpha-Pregnane-3, 20-Dione, Extracellular
   5alpha-pregnane-3,20-dione [cytosol] + ATP [cytosol] + H2O [cytosol] → 5alpha-pregnane-3,20-dione [extracellular] + ADP [cytosol] + H+ [cytosol] + Pi [cytosol]
   Genes: ABCB1

5903. Transport of Pregnenolone Sulfate, Extracellular
   ATP [cytosol] + H2O [cytosol] + pregnenolone sulfate [cytosol] → ADP [cytosol] + H+ [cytosol] + Pi [cytosol] + pregnenolone sulfate [extracellular]
   Genes: ABCB1

5904. Transport of 17Alpha-Hydroxypregnenolone Sulfate, Extracellular
   17alpha-hydroxypregnenolone sulfate [cytosol] + ATP [cytosol] + H2O [cytosol] → 17alpha-hydroxypregnenolone sulfate [extracellular] + ADP [cytosol] + H+ [cytosol] + Pi [cytosol]
   Genes: ABCB1

5905. Transport (ATP-Dependent) into Extracellular Space, EC 3.6.3.44
   4-hydroxy-2-nonenal [cytosol] + ATP [cytosol] + H2O [cytosol] → 4-hydroxy-2-nonenal [extracellular] + ADP [cytosol] + H+ [cytosol] + Pi [cytosol]
   Genes: ABCC1

5906. Transport by Glut-5 Transporter into Extracellular Space
   D-glucarate [extracellular] ⇌ D-glucarate [cytosol]
   Genes: SLC2A5

5907. N (8)-Acetylspermidinium Transport, Cytosol
   N8-acetylspermidine [cytosol] ⇌ N8-acetylspermidine [extracellular]
   Genes: SLC22A1

5908. Facilitated Diffusion Through Uniport Oct1 into Extracellular Space, EC 3.6.3.44
   N-methylhistamine [cytosol] ⇌ N-methylhistamine [extracellular]
   Genes: SLC22A3

5909. Facilitated Diffusion Through Uniport Oct2 into Extracellular Space, EC 3.6.3.44
   salsolinol [cytosol] ⇌ salsolinol [extracellular]
   Genes: SLC22A2

5910. Transport by ABCg2 into Extracellular Space, EC 3.6.3.44
   ATP [cytosol] + H2O [cytosol] + protoporphyrin [cytosol] → ADP [cytosol] + H+ [cytosol] + Pi [cytosol] + protoporphyrin [extracellular]
   Genes: ABCG2

5911. Transport in via Sodium Symport into Extracellular Space
   Na+ [extracellular] + selenomethionine [extracellular] → Na+ [cytosol] + selenomethionine [cytosol]
   Genes: (CLTRN and SLC6A19) or (ACE2 and SLC6A19) or SLC38A1 or SLC38A2 or SLC22A5 or SLC6A14

5912. Assumed Passive Diffusion into Extracellular Space
   selenomethionine [extracellular] ⇌ selenomethionine [cytosol]

5913. Transport (ATP-Dependent) into Extracellular Space, EC 3.6.3.44
   (18R)-HEPE [cytosol] + ATP [cytosol] + H2O [cytosol] → (18R)-HEPE [extracellular] + ADP [cytosol] + H+ [cytosol] + Pi [cytosol]
   Genes: ABCC1

5914. Transport (ATP-Dependent) into Extracellular Space, EC 3.6.3.44
   (18R)-HEPE [cytosol] + ATP [cytosol] + H2O [cytosol] → (18R)-HEPE [extracellular] + ADP [cytosol] + H+ [cytosol] + Pi [cytosol]
   Genes: ABCC4

5915. Transport (ATP-Dependent) into Extracellular Space
   5(S)-HEPE [cytosol] + ATP [cytosol] + H2O [cytosol] → 5(S)-HEPE [extracellular] + ADP [cytosol] + H+ [cytosol] + Pi [cytosol]
   Genes: ABCC1 or ABCC4

5916. Transport (ATP-Dependent) into Extracellular Space, EC 3.6.3.44
   5,15-DiHETE [cytosol] + ATP [cytosol] + H2O [cytosol] → 5,15-DiHETE [extracellular] + ADP [cytosol] + H+ [cytosol] + Pi [cytosol]
   Genes: ABCC1

5917. Transport (ATP-Dependent) into Extracellular Space, EC 3.6.3.44
   5,15-DiHETE [cytosol] + ATP [cytosol] + H2O [cytosol] → 5,15-DiHETE [extracellular] + ADP [cytosol] + H+ [cytosol] + Pi [cytosol]
   Genes: ABCC4

5918. Transport (ATP-Dependent) into Extracellular Space
   15-deoxy-prostaglandin J2 [cytosol] + ATP [cytosol] + H2O [cytosol] → 15-deoxy-prostaglandin J2 [extracellular] + ADP [cytosol] + H+ [cytosol] + Pi [cytosol]
   Genes: ABCC1 or ABCC4

5919. Transport (ATP-Dependent) into Extracellular Space, EC 3.6.3.44
   11-dehydro-thromboxane B2 [cytosol] + ATP [cytosol] + H2O [cytosol] → 11-dehydro-thromboxane B2 [extracellular] + ADP [cytosol] + H+ [cytosol] + Pi [cytosol]
   Genes: ABCC1

5920. Transport (ATP-Dependent) into Extracellular Space, EC 3.6.3.44
   11-dehydro-thromboxane B2 [cytosol] + ATP [cytosol] + H2O [cytosol] → 11-dehydro-thromboxane B2 [extracellular] + ADP [cytosol] + H+ [cytosol] + Pi [cytosol]
   Genes: ABCC4

5921. Transport by Ent1/Ent2 into Extracellular Space
   quinonoid dihydrobiopterin [extracellular] ⇌ quinonoid dihydrobiopterin [cytosol]
   Genes: SLC29A1 or SLC29A2

Subsystem: Transport